Butirosin and neomycin biosynthesis in Bacillus subtilis (strain BSn5)
Subsystem of Path2Models BMID000000140379, a genome-scale metabolic model of Bacillus subtilis (strain BSn5). It holds 3 reactions and 5 genes.
The model assigns no subsystems; reactions are grouped by the KEGG pathway of their KEGG reaction, so a group may be only a fragment of its pathway. Arrows are two-way because the pipeline did not curate directions.

1. ATP:D-glucose 6-phosphotransferase (MNXR2720_i), EC 2.7.1.1, 2.7.1.2
   H(+) + beta-D-glucose 6-phosphate(2-) + ADP <=> ATP + D-glucopyranose  (intracellular)
   Genes: BSn5_02980
   KEGG R00299

2. FMNH2:NAD+ oxidoreductase (MNXR55427_i), EC 1.5.1.-, 1.5.1.29, 1.5.1.39, 1.5.1.41, 1.5.1.42
   2 H(+) + NADH(2-) + flavin mononucleotide <=> FMNH2 + NAD(+)  (intracellular)
   Genes: MetaCyc_GHCY_3431_MONOMER
   KEGG R05705

3. FMNH2:NADP+ oxidoreductase (MNXR55424_i), EC 1.5.1.-, 1.5.1.29, 1.5.1.38, 1.5.1.39
   2 H(+) + flavin mononucleotide + NADPH <=> FMNH2 + NADP(+)  (intracellular)
   Genes: MetaCyc_GHCY_2026_MONOMER or MetaCyc_GHCY_2759_MONOMER or MetaCyc_GHCY_3225_MONOMER
   KEGG R05706

Genes: BSn5_02980, MetaCyc_GHCY_3431_MONOMER, MetaCyc_GHCY_2026_MONOMER, MetaCyc_GHCY_2759_MONOMER, MetaCyc_GHCY_3225_MONOMER